One subsystem of ECOR32_model (tsuruubi/ECORMA), a genome-scale metabolic model of an organism or community that the file does not name: 152 reactions and 163 genes.
The model file names no subsystems; reactions are grouped by the subsystem or pathway that their identifiers have in BiGG, VMH, KEGG or MetaCyc, so a group may be only a fragment of its pathway.

1. P-aminobenzoyl-glutamate hydrolase
   4-aminobenzoyl-glutamate + H2O <=> 4-Aminobenzoate + L-Glutamate  (cytosol)
   Genes: ECOR32_cds_0303 and ECOR32_cds_0304

2. Dihydropteroate synthase, EC 2.5.1.15
   4-Aminobenzoate + 6-hydroxymethyl-dihydropterin pyrophosphate => Dihydropteroate + Diphosphate  (cytosol)
   Genes: ECOR32_cds_3209
   Rhea 19949, 19950; KEGG R03067; MetaNetX MNXR140085

3. Dihydrofolate synthase, EC 6.3.2.12, 6.3.2.17
   ATP + Dihydropteroate + L-Glutamate => ADP + 7,8-Dihydrofolate + H+ + Phosphate  (cytosol)
   Genes: ECOR32_cds_0380
   Rhea 23584, 23585; KEGG R02237; MetaNetX MNXR140043

4. Dihydrofolate reductase, EC 1.5.1.3
   7,8-Dihydrofolate + H+ + NADPH <=> NADP+ + 5,6,7,8-Tetrahydrofolate  (cytosol)
   Genes: ECOR32_cds_1675 or ECOR32_cds_3037
   Rhea 15009, 15010; KEGG R00939; MetaNetX MNXR97401

5. Gamma-glutamylcysteine synthetase, EC 6.3.2.2
   ATP + L-Cysteine + L-Glutamate => ADP + Gamma-L-Glutamyl-L-cysteine + H+ + Phosphate  (cytosol)
   Genes: ECOR32_cds_4204
   Rhea 13285, 13286; KEGG R00894; MetaNetX MNXR100074

6. Glutathione synthetase, EC 6.3.2.3
   ATP + Gamma-L-Glutamyl-L-cysteine + Glycine => ADP + Reduced glutathione + H+ + Phosphate  (cytosol)
   Genes: ECOR32_cds_0708
   Rhea 13557, 13558; KEGG R00497; MetaNetX MNXR100450

7. Formaldehyde glutathione ligase (spontaneous), EC 4.4.1.22
   Formaldehyde + Reduced glutathione <=> Hydroxymethylglutathione  (cytosol)
   Genes: none (spontaneous)
   Rhea 22488, 22489; KEGG R06982; MetaNetX MNXR99239

8. Formaldehyde dehydrogenase, EC 1.1.1.284
   Hydroxymethylglutathione + NAD+ <=> S-Formylglutathione + H+ + NADH  (cytosol)
   Genes: ECOR32_cds_1369
   Rhea 19985, 19986; KEGG R06983; MetaNetX MNXR99237

9. S-Formylglutathione hydralase, EC 3.1.2.12
   S-Formylglutathione + H2O => Formate + Reduced glutathione + H+  (cytosol)
   Genes: ECOR32_cds_0536 or ECOR32_cds_1370
   Rhea 14961, 14962; KEGG R00527; MetaNetX MNXR104357

10. Glutathione oxidoreductase, EC 1.8.1.7
   Oxidized glutathione + H+ + NADPH <=> 2 Reduced glutathione + NADP+  (cytosol)
   Genes: ECOR32_cds_2100
   Rhea 11740, 11741; KEGG R00115; MetaNetX MNXR100098

11. Glutamyl-tRNA synthetase, EC 6.1.1.17, 6.1.1.24
   ATP + L-Glutamate + TRNA (Glu) => AMP + L-Glutamyl-tRNA(Glu) + Diphosphate  (cytosol)
   Genes: ECOR32_cds_3670 or ECOR32_cds_3721
   KEGG R05578; MetaNetX MNXR100295

12. Glutamyl-tRNA reductase, EC 1.2.1.70
   L-Glutamyl-tRNA(Glu) + H+ + NADPH => L-Glutamate 1-semialdehyde + NADP+ + TRNA (Glu)  (cytosol)
   Genes: ECOR32_cds_0169
   KEGG R04109; MetaNetX MNXR100294

13. Glutamate-1-semialdehyde aminotransferase, EC 5.4.3.8
   L-Glutamate 1-semialdehyde <=> 5-Amino-4-oxopentanoate  (cytosol)
   Genes: ECOR32_cds_3681
   Rhea 14265, 14266; KEGG R02272; MetaNetX MNXR99850

14. Porphobilinogen synthase, EC 4.2.1.24
   2 5-Amino-4-oxopentanoate => 2 H2O + H+ + Porphobilinogen  (cytosol)
   Genes: ECOR32_cds_1358
   Rhea 24064, 24065; KEGG R00036; MetaNetX MNXR103095

15. Hydroxymethylbilane synthase, EC 2.5.1.61, 4.3.1.8
   H2O + 4 Porphobilinogen => Hydroxymethylbilane + 4 Ammonium  (cytosol)
   Genes: ECOR32_cds_3544
   Rhea 13185, 13186; KEGG R00084; MetaNetX MNXR100658

16. Uroporphyrinogen-III synthase, EC 4.2.1.75
   Hydroxymethylbilane => H2O + Uroporphyrinogen III  (cytosol)
   Genes: ECOR32_cds_3545
   Rhea 18965, 18966; KEGG R03165; MetaNetX MNXR105139

17. Uroporphyrinogen methyltransferase, EC 2.1.1.107
   2 S-Adenosyl-L-methionine + Uroporphyrinogen III => 2 S-Adenosyl-L-homocysteine + Dihydrosirohydrochlorin + H+  (cytosol)
   Genes: ECOR32_cds_1965 or ECOR32_cds_3546
   Rhea 32459, 32460; KEGG R03194; MetaNetX MNXR105137

18. Sirohydrochlorin dehydrogenase (NAD), EC 1.3.1.76
   Dihydrosirohydrochlorin + NAD+ => H+ + NADH + Sirohydrochlorin  (cytosol)
   Genes: ECOR32_cds_1965
   Rhea 15613, 15614; KEGG R03947; MetaNetX MNXR104373

19. Sirohydrochlorin ferrochelatase, EC 4.99.1.4
   Fe2+ + Sirohydrochlorin => 3 H+ + Siroheme  (cytosol)
   Genes: ECOR32_cds_1965
   Rhea 24360, 24361; KEGG R02864; MetaNetX MNXR104375

20. Uroporphyrinogen decarboxylase (uroporphyrinogen III), EC 4.1.1.37
   4 H+ + Uroporphyrinogen III => 4 CO2 + Coproporphyrinogen III  (cytosol)
   Genes: ECOR32_cds_4312
   Rhea 19865, 19866; KEGG R03197; MetaNetX MNXR105140

21. Coproporphyrinogen oxidase (O2 required), EC 1.3.3.3
   Coproporphyrinogen III + 2 H+ + O2 => 2 CO2 + 2 H2O + Protoporphyrinogen IX  (cytosol)
   Genes: ECOR32_cds_1778
   Rhea 18257, 18258; KEGG R03220; MetaNetX MNXR96880

22. Protoporphyrinogen oxidase (aerobic), EC 1.3.3.4
   1.5 O2 + Protoporphyrinogen IX => 3 H2O + Protoporphyrin  (cytosol)
   Genes: ECOR32_cds_0171 or ECOR32_cds_3495 or ECOR32_cds_3547
   MetaNetX MNXR103128

23. Ferrochelatase, EC 4.99.1.1
   Fe2+ + Protoporphyrin => 2 H+ + Protoheme  (cytosol)
   Genes: ECOR32_cds_1215 or ECOR32_cds_1246 or ECOR32_cds_1773
   Rhea 22584, 22585; KEGG R00310; MetaNetX MNXR99471

24. Heme O synthase, EC 2.5.1.-
   Farnesyl diphosphate + H2O + Protoheme => Heme O C49H56FeN4O5 + Diphosphate  (cytosol)
   Genes: ECOR32_cds_1295
   Rhea 28070, 28071; KEGG R07411; MetaNetX MNXR100596

25. Protoporphyrinogen oxidase (anaerobic), EC 1.3.3.4
   3 Fumarate + Protoporphyrinogen IX => Protoporphyrin + 3 Succinate  (cytosol)
   Genes: ECOR32_cds_3495
   MetaNetX MNXR103130

26. Oxygen Independent coproporphyrinogen-III oxidase, EC 1.3.98.3, 1.3.99.22
   2 S-Adenosyl-L-methionine + Coproporphyrinogen III => 2 CO2 + 2 5'-Deoxyadenosine + 2 L-Methionine + Protoporphyrinogen IX  (cytosol)
   Genes: ECOR32_cds_0700 or ECOR32_cds_4218
   Rhea 15425, 15426; KEGG R06895; MetaNetX MNXR96881

27. 5'-deoxyadenosine nuclosidase
   5'-Deoxyadenosine + H2O => 5'-deoxyribose + Adenine  (cytosol)
   Genes: ECOR32_cds_3686
   Rhea 29859, 29860; MetaNetX MNXR95069

28. O-Phospho-4-hydroxy-L-threonine:2-oxoglutarate aminotransferase, EC 2.6.1.52
   L-Glutamate + 2-Oxo-3-hydroxy-4-phosphobutanoate <=> 2-Oxoglutarate + O-Phospho-4-hydroxy-L-threonine  (cytosol)
   Genes: ECOR32_cds_1098
   Rhea 16573, 16574; KEGG R05085; MetaNetX MNXR102169

29. 2-oxoglutarate decarboxylase, EC 4.1.1.71
   2-Oxoglutarate + H+ + Thiamine diphosphate => CO2 + Succinate semialdehyde-thiamin diphosphate anion  (cytosol)
   Genes: ECOR32_cds_0428
   MetaNetX MNXR102244

30. 2-succinyl-6-hydroxy-2,4-cyclohexadiene 1-carboxylate synthase
   Isochorismate + Succinate semialdehyde-thiamin diphosphate anion => 2-Succinyl-6-hydroxy-2,4-cyclohexadiene-1-carboxylate + Pyruvate + Thiamine diphosphate  (cytosol)
   Genes: ECOR32_cds_0428
   MetaNetX MNXR134497

31. O-succinylbenzoate-CoA synthase, EC 4.2.1.113
   2-Succinyl-6-hydroxy-2,4-cyclohexadiene-1-carboxylate => H2O + O-Succinylbenzoate  (cytosol)
   Genes: ECOR32_cds_0431
   Rhea 10196, 10197; KEGG R04031; MetaNetX MNXR108605

32. O-succinylbenzoate-CoA ligase, EC 6.2.1.26
   ATP + CoA + O-Succinylbenzoate => AMP + Diphosphate + O-Succinylbenzoyl-CoA  (cytosol)
   Genes: ECOR32_cds_0432
   Rhea 17009, 17010; KEGG R04030; MetaNetX MNXR104612

33. 1,4-dihydroxy-2-napthoyl-CoA synthase
   H+ + O-Succinylbenzoyl-CoA => 1,4-dihydroxy-2-napthoyl-CoA + H2O  (cytosol)
   Genes: ECOR32_cds_0430
   MetaNetX MNXR97412

34. 1,4-dihydroxy-2-napthoyl-CoA thioesterase
   1,4-dihydroxy-2-napthoyl-CoA + H2O => CoA + 1,4-Dihydroxy-2-naphthoate + H+  (cytosol)
   Genes: ECOR32_cds_1592 or ECOR32_cds_4100 or ECOR32_cds_4375
   MetaNetX MNXR97413

35. 1,4-dihydroxy-2-naphthoate octaprenyltransferase, EC 2.5.1.74
   1,4-Dihydroxy-2-naphthoate + H+ + All-trans-Octaprenyl diphosphate => 2-Demethylmenaquinol 8 + CO2 + Diphosphate  (cytosol)
   Genes: ECOR32_cds_4051
   Rhea 30099, 30100; MetaNetX MNXR97408

36. S-adenosylmethione:2-demthylmenaquinole methyltransferase (menaquinone 8), EC 2.1.1.163
   2-Demethylmenaquinol 8 + S-Adenosyl-L-methionine => S-Adenosyl-L-homocysteine + H+ + Menaquinol 8  (cytosol)
   Genes: ECOR32_cds_3510
   Rhea 30063, 30064; MetaNetX MNXR95819

37. Naphthoate synthase, EC 4.1.3.36
   O-Succinylbenzoyl-CoA => CoA + 1,4-Dihydroxy-2-naphthoate  (cytosol)
   Genes: ECOR32_cds_0430
   Rhea 15525, 15526; KEGG R04150; MetaNetX MNXR102012

38. 1-deoxy-D-xylulose 5-phosphate synthase, EC 2.2.1.7
   Glyceraldehyde 3-phosphate + H+ + Pyruvate => CO2 + 1-deoxy-D-xylulose 5-phosphate  (cytosol)
   Genes: ECOR32_cds_1306
   Rhea 12605, 12606; KEGG R05636; MetaNetX MNXR97831

39. 1-deoxy-D-xylulose reductoisomerase, EC 1.1.1.267
   1-deoxy-D-xylulose 5-phosphate + H+ + NADPH => 2-C-methyl-D-erythritol 4-phosphate + NADP+  (cytosol)
   Genes: ECOR32_cds_3700
   Rhea 13717, 13718; KEGG R05688; MetaNetX MNXR97830

40. 2-C-methyl-D-erythritol 4-phosphate cytidylyltransferase, EC 2.7.7.60
   2-C-methyl-D-erythritol 4-phosphate + CTP + H+ => 4-(cytidine 5'-diphospho)-2-C-methyl-D-erythritol + Diphosphate  (cytosol)
   Genes: ECOR32_cds_0912
   Rhea 13429, 13430; KEGG R05633; MetaNetX MNXR96807

41. 4-(cytidine 5'-diphospho)-2-C-methyl-D-erythritol kinase, EC 2.7.1.148
   4-(cytidine 5'-diphospho)-2-C-methyl-D-erythritol + ATP => 2-phospho-4-(cytidine 5'-diphospho)-2-C-methyl-D-erythritol + ADP + H+  (cytosol)
   Genes: ECOR32_cds_0167
   Rhea 18437, 18438; KEGG R05634; MetaNetX MNXR96558

42. 2-C-methyl-D-erythritol 2,4-cyclodiphosphate synthase, EC 4.6.1.12
   2-phospho-4-(cytidine 5'-diphospho)-2-C-methyl-D-erythritol => 2-C-methyl-D-erythritol 2,4-cyclodiphosphate + CMP  (cytosol)
   Genes: ECOR32_cds_0913
   Rhea 23864, 23865; KEGG R05637; MetaNetX MNXR101424

43. 2C-methyl-D-erythritol 2,4 cyclodiphosphate dehydratase
   2-C-methyl-D-erythritol 2,4-cyclodiphosphate + NADH => 1-hydroxy-2-methyl-2-(E)-butenyl 4-diphosphate + H2O + NAD+  (cytosol)
   Genes: ECOR32_cds_1855
   MetaNetX MNXR101448

44. 1-hydroxy-2-methyl-2-(E)-butenyl 4-diphosphate reductase (dmpp), EC 1.17.1.2
   1-hydroxy-2-methyl-2-(E)-butenyl 4-diphosphate + H+ + NADH => Dimethylallyl diphosphate + H2O + NAD+  (cytosol)
   Genes: ECOR32_cds_1102 or ECOR32_cds_3017
   MetaNetX MNXR97524

45. Dimethylallyltranstransferase, EC 2.5.1.1
   Dimethylallyl diphosphate + Isopentenyl diphosphate => Geranyl diphosphate + Diphosphate  (cytosol)
   Genes: ECOR32_cds_1305
   Rhea 22408, 22409; KEGG R01658; MetaNetX MNXR97512

46. Geranyltranstransferase, EC 2.5.1.10
   Geranyl diphosphate + Isopentenyl diphosphate => Farnesyl diphosphate + Diphosphate  (cytosol)
   Genes: ECOR32_cds_1305
   Rhea 19361, 19362; KEGG R02003; MetaNetX MNXR99634

47. Octaprenyl pyrophosphate synthase, EC 2.5.1.90
   Farnesyl diphosphate + 5 Isopentenyl diphosphate => All-trans-Octaprenyl diphosphate + 5 Diphosphate  (cytosol)
   Genes: ECOR32_cds_3199
   Rhea 27798, 27799; KEGG R09248; MetaNetX MNXR102153

48. Hydroxybenzoate octaprenyltransferase, EC 2.5.1.39
   4-Hydroxybenzoate + All-trans-Octaprenyl diphosphate => 3-Octaprenyl-4-hydroxybenzoate + Diphosphate  (cytosol)
   Genes: ECOR32_cds_2530
   Rhea 27782, 27783; KEGG R05615; MetaNetX MNXR100566

49. Octaprenyl-hydroxybenzoate decarboxylase, EC 4.1.1.98
   3-Octaprenyl-4-hydroxybenzoate + H+ => 2-Octaprenylphenol + CO2  (cytosol)
   Genes: ECOR32_cds_0384 or ECOR32_cds_0920 or ECOR32_cds_0921 or ECOR32_cds_3502 or (ECOR32_cds_0384 and ECOR32_cds_3502)
   Rhea 27778, 27779; KEGG R04986; MetaNetX MNXR102201

50. 2-Octaprenylphenol hydroxylase
   2-Octaprenylphenol + 0.5 O2 => 2-Octaprenyl-6-hydroxyphenol  (cytosol)
   Genes: ECOR32_cds_3508
   MetaNetX MNXR102203

51. 2-Octaprenylphenol hydroxylase (NADPH)
   2-Octaprenylphenol + H+ + NADPH + O2 => 2-Octaprenyl-6-hydroxyphenol + H2O + NADP+  (cytosol)
   Genes: ECOR32_cds_0758

52. Undecaprenyl diphosphate synthase, EC 2.5.1.31
   Farnesyl diphosphate + 8 Isopentenyl diphosphate + H+ => 8 Diphosphate + Undecaprenyl diphosphate  (cytosol)
   Genes: ECOR32_cds_3701
   MetaNetX MNXR105043

53. Isopentenyl-diphosphate D-isomerase, EC 5.3.3.2
   Isopentenyl diphosphate <=> Dimethylallyl diphosphate  (cytosol)
   Genes: ECOR32_cds_0396 or ECOR32_cds_0775
   Rhea 23284, 23285; KEGG R01123; MetaNetX MNXR100796

54. 1-hydroxy-2-methyl-2-(E)-butenyl 4-diphosphate reductase (ipdp), EC 1.17.1.2
   1-hydroxy-2-methyl-2-(E)-butenyl 4-diphosphate + H+ + NADH => H2O + Isopentenyl diphosphate + NAD+  (cytosol)
   Genes: ECOR32_cds_1102 or ECOR32_cds_3017
   MetaNetX MNXR100874

55. Pyridoxine 5'-phosphate synthase
   1-deoxy-D-xylulose 5-phosphate + NAD+ + O-Phospho-4-hydroxy-L-threonine => CO2 + 2 H2O + H+ + NADH + Pyridoxine 5'-phosphate + Phosphate  (cytosol)
   Genes: ECOR32_cds_1907 or (ECOR32_cds_1907 and ECOR32_cds_3041)
   MetaNetX MNXR102439

56. Pyridoxine 5'-phosphate oxidase, EC 1.4.3.5
   O2 + Pyridoxine 5'-phosphate => Hydrogen peroxide + Pyridoxal 5'-phosphate  (cytosol)
   Genes: ECOR32_cds_1640
   Rhea 15149, 15150; KEGG R00278; MetaNetX MNXR102438

57. D-alanine transaminase
   D-Alanine + Pyridoxal 5'-phosphate => Pyridoxamine 5'-phosphate + Pyruvate  (cytosol)
   Genes: ECOR32_cds_1062 or ECOR32_cds_1891
   Rhea 28562, 28563; KEGG R01147; MetaNetX MNXR95697

58. Pyridoxamine 5'-phosphate oxidase, EC 1.4.3.5
   H2O + O2 + Pyridoxamine 5'-phosphate => Hydrogen peroxide + Ammonium + Pyridoxal 5'-phosphate  (cytosol)
   Genes: ECOR32_cds_1640
   Rhea 15817, 15818; KEGG R00277; MetaNetX MNXR103355

59. Alanine transaminase
   L-Alanine + Pyridoxal 5'-phosphate => Pyridoxamine 5'-phosphate + Pyruvate  (cytosol)
   Genes: ECOR32_cds_1062 or ECOR32_cds_1891
   Rhea 30023, 30024; MetaNetX MNXR95699

60. Pyridoxal 5-phosphate phosphatase, EC 3.1.3.74
   H2O + Pyridoxal 5'-phosphate => Phosphate + Pyridoxal  (cytosol)
   Genes: ECOR32_cds_1276 or ECOR32_cds_2882 or ECOR32_cds_3517 or ECOR32_cds_3591
   Rhea 20533, 20534; KEGG R00173; MetaNetX MNXR103368

61. Pyridoxal kinase, EC 2.7.1.35
   ATP + Pyridoxal => ADP + H+ + Pyridoxal 5'-phosphate  (cytosol)
   Genes: ECOR32_cds_1642 or ECOR32_cds_1761
   Rhea 10224, 10225; KEGG R00174; MetaNetX MNXR103361

62. Pyridoxine 5-phosphate phosphatase, EC 3.1.3.74
   H2O + Pyridoxine 5'-phosphate => Phosphate + Pyridoxine  (cytosol)
   Genes: ECOR32_cds_3591
   Rhea 25112, 25113; KEGG R01911; MetaNetX MNXR102440

63. Pyridoxine kinase, EC 2.7.1.35
   ATP + Pyridoxine => ADP + H+ + Pyridoxine 5'-phosphate  (cytosol)
   Genes: ECOR32_cds_1761
   Rhea 25108, 25109; KEGG R01909; MetaNetX MNXR103362

64. Thiazole phosphate synthesis
   ATP + L-Cysteine + 1-deoxy-D-xylulose 5-phosphate + L-Tyrosine => 4-Hydroxy-benzyl alcohol + 4-Methyl-5-(2-phosphoethyl)-thiazole + L-Alanine + AMP + CO2 + H2O + H+ + Diphosphate  (cytosol)
   Genes: ECOR32_cds_0855 or ECOR32_cds_1302 or (ECOR32_cds_1303 and ECOR32_cds_1870 and ECOR32_cds_4319 and ECOR32_cds_4320) or (ECOR32_cds_0855 and ECOR32_cds_1303 and ECOR32_cds_1870 and ECOR32_cds_4319 and ECOR32_cds_4320) or (ECOR32_cds_1303 and ECOR32_cds_1870 and ECOR32_cds_4317 and ECOR32_cds_4319 and ECOR32_cds_4320) or (ECOR32_cds_1303 and ECOR32_cds_1870 and ECOR32_cds_4317 and ECOR32_cds_4318 and ECOR32_cds_4319 and ECOR32_cds_4320)
   MetaNetX MNXR104858

65. Thiamine-phosphate diphosphorylase, EC 2.5.1.3
   2-Methyl-4-amino-5-hydroxymethylpyrimidine diphosphate + 4-Methyl-5-(2-phosphoethyl)-thiazole + H+ => Diphosphate + Thiamin monophosphate  (cytosol)
   Genes: ECOR32_cds_4316
   Rhea 22328, 22329; KEGG R03223; MetaNetX MNXR104908

66. Thiamine-phosphate kinase, EC 2.7.4.16
   ATP + Thiamin monophosphate => ADP + Thiamine diphosphate  (cytosol)
   Genes: ECOR32_cds_1303 or ECOR32_cds_1309
   Rhea 15913, 15914; KEGG R00617; MetaNetX MNXR104907

67. Thiamin pyrophosphatase, EC 3.6.1.-, 3.6.1.15
   H2O + Thiamine diphosphate => H+ + Phosphate + Thiamin monophosphate  (cytosol)
   Genes: ECOR32_cds_0108
   Rhea 27998, 27999; KEGG R00615; MetaNetX MNXR104756

68. 2-succinyl-5-enolpyruvyl-6-hydroxy-3-cyclohexene-1-carboxylate synthase, EC 2.2.1.9
   2-Oxoglutarate + H+ + Isochorismate => 2-succinyl-5-enolpyruvyl-6-hydroxy-3-cyclohexene-1-carboxylate + CO2  (cytosol)
   Genes: ECOR32_cds_0428
   Rhea 25593, 25594; KEGG R08165; MetaNetX MNXR104329

69. 2-succinyl-6-hydroxy-2,4-cyclohexadiene 1-carboxylate synthase, EC 4.2.99.20
   2-succinyl-5-enolpyruvyl-6-hydroxy-3-cyclohexene-1-carboxylate => 2-Succinyl-6-hydroxy-2,4-cyclohexadiene-1-carboxylate + Pyruvate  (cytosol)
   Genes: ECOR32_cds_0429
   Rhea 25597, 25598; KEGG R08166; MetaNetX MNXR111742

70. 4-Hydroxy-L-threonine synthase, EC 4.2.3.1
   H2O + O-Phospho-4-hydroxy-L-threonine => 4-Hydroxy-L-threonine + Phosphate  (cytosol)
   Genes: ECOR32_cds_3335
   Rhea 30659, 30660; KEGG R05086; MetaNetX MNXR95024

71. 4-Hydroxy-L-threonine kinase, EC 2.7.1
   4-Hydroxy-L-threonine + ATP => ADP + H+ + O-Phospho-4-hydroxy-L-threonine  (cytosol)
   Genes: ECOR32_cds_3334
   Rhea 28787, 28788; MetaNetX MNXR95023

72. 4-amino-4-deoxychorismate synthase, EC 2.6.1.85
   Chorismate + L-Glutamine => 4-amino-4-deoxychorismate + L-Glutamate  (cytosol)
   Genes: ECOR32_cds_1957 and ECOR32_cds_2322
   Rhea 11672, 11673; KEGG R01716; MetaNetX MNXR95440

73. 4-aminobenzoate synthase, EC 4.1.3.38
   4-amino-4-deoxychorismate => 4-Aminobenzoate + H+ + Pyruvate  (cytosol)
   Genes: ECOR32_cds_0068 or ECOR32_cds_2529
   Rhea 16201, 16202; KEGG R05553; MetaNetX MNXR95436

74. S-adenosylmethione:2-demethylmenaquinone methyltransferase
   2-Demethylmenaquinone 8 + S-Adenosyl-L-methionine => S-Adenosyl-L-homocysteine + H+ + Menaquinone 8  (cytosol)
   Genes: ECOR32_cds_3510 or ECOR32_cds_4136
   MetaNetX MNXR95823

75. L-aspartate oxidase
   L-Aspartate + Menaquinone 8 => H+ + Iminoaspartate + Menaquinol 8  (cytosol)
   Genes: ECOR32_cds_1918
   Rhea 29191, 29192; MetaNetX MNXR96092

76. Quinolinate synthase, EC 2.5.1.72
   Dihydroxyacetone phosphate + Iminoaspartate => 2 H2O + Phosphate + Quinolinate  (cytosol)
   Genes: ECOR32_cds_3574
   Rhea 25888, 25889; KEGG R04292; MetaNetX MNXR103400

77. Nicotinate-nucleotide diphosphorylase (carboxylating), EC 2.4.2.19
   2 H+ + 5-Phospho-alpha-D-ribose 1-diphosphate + Quinolinate => CO2 + Nicotinate D-ribonucleotide + Diphosphate  (cytosol)
   Genes: ECOR32_cds_3097
   Rhea 12733, 12734; KEGG R03348; MetaNetX MNXR101980

78. 4-amino-2-methyl-5-phosphomethylpyrimidine synthetase
   5-amino-1-(5-phospho-D-ribosyl)imidazole + H2O + NAD+ => 4-Amino-2-methyl-5-phosphomethylpyrimidine + 2 Formate + 3 H+ + NADH  (cytosol)
   Genes: ECOR32_cds_4315
   MetaNetX MNXR142626

79. Phosphomethylpyrimidine kinase, EC 2.7.4.7
   4-Amino-2-methyl-5-phosphomethylpyrimidine + ATP => 2-Methyl-4-amino-5-hydroxymethylpyrimidine diphosphate + ADP  (cytosol)
   Genes: ECOR32_cds_0590
   MetaNetX MNXR143305

80. 2-Methyl-4-amino-5-hydroxymethylpyrimidine diphosphatase
   2-Methyl-4-amino-5-hydroxymethylpyrimidine diphosphate + H2O => 4-Amino-2-methyl-5-phosphomethylpyrimidine + H+ + Phosphate  (cytosol)
   Genes: ECOR32_cds_0108 or ECOR32_cds_1276
   MetaNetX MNXR142616

81. Aspartate 1-decarboxylase, EC 4.1.1.11, 4.1.1.15
   L-Aspartate + H+ => Beta-Alanine + CO2  (cytosol)
   Genes: ECOR32_cds_3656
   Rhea 19497, 19498; KEGG R00489; MetaNetX MNXR96077

82. Pantothenate synthase, EC 6.3.2.1
   Beta-Alanine + ATP + (R)-Pantoate => AMP + H+ + (R)-Pantothenate + Diphosphate  (cytosol)
   Genes: ECOR32_cds_3659
   Rhea 10912, 10913; KEGG R02473; MetaNetX MNXR102345

83. Pantothenate kinase, EC 2.7.1.33
   ATP + (R)-Pantothenate => D-4'-Phosphopantothenate + ADP + H+  (cytosol)
   Genes: ECOR32_cds_0727 or ECOR32_cds_4577
   Rhea 16373, 16374; KEGG R03018; MetaNetX MNXR103050

84. Phosphopantothenate-cysteine ligase, EC 6.3.2.5
   D-4'-Phosphopantothenate + CTP + L-Cysteine => N-((R)-4-Phosphopantothenoyl)-L-cysteine + CMP + H+ + Diphosphate  (cytosol)
   Genes: ECOR32_cds_2254
   Rhea 19397, 19398; KEGG R04231; MetaNetX MNXR103119

85. Phosphopantothenoylcysteine decarboxylase, EC 4.1.1.36
   N-((R)-4-Phosphopantothenoyl)-L-cysteine + H+ => CO2 + Pantetheine 4'-phosphate  (cytosol)
   Genes: ECOR32_cds_2254
   Rhea 16793, 16794; KEGG R03269; MetaNetX MNXR103098

86. Pantetheine-phosphate adenylyltransferase, EC 2.7.7.3
   ATP + H+ + Pantetheine 4'-phosphate => Dephospho-CoA + Diphosphate  (cytosol)
   Genes: ECOR32_cds_2259
   Rhea 19801, 19802; KEGG R03035; MetaNetX MNXR95892

87. Dephospho-CoA kinase, EC 2.7.1.24
   ATP + Dephospho-CoA => ADP + CoA + H+  (cytosol)
   Genes: ECOR32_cds_3091
   Rhea 18245, 18246; KEGG R00130; MetaNetX MNXR97762

88. L-aspartate oxidase
   L-Aspartate + Ubiquinone-8 => H+ + Iminoaspartate + Ubiquinol-8  (cytosol)
   Genes: ECOR32_cds_1918
   Rhea 28683, 28684; MetaNetX MNXR96091

89. L-aspartate oxidase, EC 1.5.99
   L-Aspartate + Fumarate => H+ + Iminoaspartate + Succinate  (cytosol)
   Genes: ECOR32_cds_1918
   Rhea 30043, 30044; MetaNetX MNXR96093

90. L-aspartate oxidase, EC 1.4.3.16
   L-Aspartate + O2 => Hydrogen peroxide + H+ + Iminoaspartate  (cytosol)
   Genes: ECOR32_cds_1918
   Rhea 25876, 25877; KEGG R00481; MetaNetX MNXR96094

91. Biotin synthase, EC 2.8.1.6
   Dethiobiotin + 2 Sulfur <=> Biotin + Hydrogen sulfide  (cytosol)
   MetaNetX MNXR138148

92. Biotin synthase, EC 2.8.1.6
   S-Adenosyl-L-methionine + Dethiobiotin + Sulfur => Biotin + 5'-Deoxyadenosine + H+ + L-Methionine  (cytosol)
   Genes: ECOR32_cds_3601
   MetaNetX MNXR138149

93. Chorismate pyruvate lyase, EC 4.1.3.40
   Chorismate => 4-Hydroxybenzoate + Pyruvate  (cytosol)
   Genes: ECOR32_cds_0068 or ECOR32_cds_2529
   Rhea 16505, 16506; KEGG R01302; MetaNetX MNXR96711

94. Cob I yrinate a c diamide adenosyltransferase 1
   ATP + Cob-I-yrinate-a-c-diamide + H+ <=> Adenosyl-cobyrinate-a-c-diamide + Inorganic triphosphate  (cytosol)
   Genes: ECOR32_cds_0227
   MetaNetX MNXR96816

95. Cob I yrinate a c diamide adenosyltransferase 2
   ATP + Cob-I-yrinate-a-c-diamide + H2O => Adenosyl-cobyrinate-a-c-diamide + Phosphate + Diphosphate  (cytosol)
   Genes: ECOR32_cds_1792
   MetaNetX MNXR96817

96. 3,4-Dihydroxy-2-butanone-4-phosphate synthase, EC 4.1.99.12
   D-Ribulose 5-phosphate => 3,4-dihydroxy-2-butanone 4-phosphate + Formate  (cytosol)
   Genes: ECOR32_cds_2726
   KEGG R07281; MetaNetX MNXR97178

97. Riboflavin synthase, EC 2.5.1.78, 2.5.1.9
   4-(1-D-Ribitylamino)-5-aminouracil + 3,4-dihydroxy-2-butanone 4-phosphate => 6,7-Dimethyl-8-(1-D-ribityl)lumazine + 2 H2O + Phosphate  (cytosol)
   Genes: ECOR32_cds_1311 or ECOR32_cds_1614
   KEGG R04457; MetaNetX MNXR97501

98. Riboflavin synthase, EC 2.5.1.9
   2 6,7-Dimethyl-8-(1-D-ribityl)lumazine => 4-(1-D-Ribitylamino)-5-aminouracil + Riboflavin C17H20N4O6  (cytosol)
   Genes: ECOR32_cds_1311 or ECOR32_cds_1614
   Rhea 20772, 20773; KEGG R00066; MetaNetX MNXR103430

99. Flavin reductase, EC 1.5.1.30, 1.5.1.41
   H+ + NADPH + Riboflavin C17H20N4O6 => NADP+ + Reduced riboflavin  (cytosol)
   Genes: ECOR32_cds_3501 or (ECOR32_cds_0894 and ECOR32_cds_0895)
   Rhea 19377, 19378; KEGG R05707; MetaNetX MNXR99601

100. Flavin reductase (NAD), EC 1.5.1.36, 1.5.1.41
   H+ + NADH + Riboflavin C17H20N4O6 => NAD+ + Reduced riboflavin  (cytosol)
   Genes: ECOR32_cds_3501
   Rhea 31455, 31456; KEGG R09750; MetaNetX MNXR99602

101. Riboflavin kinase, EC 2.7.1.26
   ATP + Riboflavin C17H20N4O6 => ADP + FMN C17H19N4O9P + H+  (cytosol)
   Genes: ECOR32_cds_3013
   Rhea 14357, 14358; KEGG R00549; MetaNetX MNXR103429

102. FMN adenylyltransferase, EC 2.7.7.2
   ATP + FMN C17H19N4O9P + H+ => FAD + Diphosphate  (cytosol)
   Genes: ECOR32_cds_3013
   Rhea 17237, 17238; KEGG R00161; MetaNetX MNXR95501

103. FMN reductase, EC 1.5.1.-, 1.5.1.36, 1.5.1.39, 1.5.1.41, 1.5.1.42
   FMN C17H19N4O9P + H+ + NADH => Reduced FMN + NAD+  (cytosol)
   Genes: ECOR32_cds_1128 or ECOR32_cds_3501
   Rhea 21620, 21621; KEGG R05705; MetaNetX MNXR99607

104. FMN reductase, EC 1.5.1.-, 1.5.1.38, 1.5.1.39
   FMN C17H19N4O9P + H+ + NADPH => Reduced FMN + NADP+  (cytosol)
   Genes: ECOR32_cds_1128 or ECOR32_cds_3501 or (ECOR32_cds_0894 and ECOR32_cds_0895)
   Rhea 21624, 21625; KEGG R05706; MetaNetX MNXR99597

105. 2,3-dihydroxybenzoylserine hydrolase
   2,3-dihydroxybenzoylserine + H2O => 2,3-Dihydroxybenzoate + L-Serine  (cytosol)
   MetaNetX MNXR97370

106. 2,3-dihydro-2,3-dihydroxybenzoate dehydrogenase, EC 1.3.1.28
   2,3-Dihydro-2,3-dihydroxybenzoate + NAD+ <=> 2,3-Dihydroxybenzoate + H+ + NADH  (cytosol)
   Genes: ECOR32_cds_0556 or ECOR32_cds_2957
   Rhea 23824, 23825; KEGG R01505; MetaNetX MNXR97368

107. 2,3-dihydroxybenzoate adenylate synthase, EC 2.7.7.58
   2,3-Dihydroxybenzoate + ATP + H+ => (2,3-Dihydroxybenzoyl)adenylate + Diphosphate  (cytosol)
   Genes: ECOR32_cds_2959
   Rhea 20229, 20230; KEGG R01504; MetaNetX MNXR97369

108. Enterochelin synthase
   3 (2,3-Dihydroxybenzoyl)adenylate + 3 L-seryl-AMP => 6 AMP + Enterochelin + 10 H+  (cytosol)
   Genes: ECOR32_cds_2973
   Rhea 28566, 28567; MetaNetX MNXR97933

109. (L-seryl)adenylate synthase
   ATP + H+ + L-Serine <=> Diphosphate + L-seryl-AMP  (cytosol)
   Genes: ECOR32_cds_2968
   Rhea 28570, 28571; MetaNetX MNXR104332

110. 1-Deoxy-D-xylulose kinase, EC 2.7.1
   ATP + 1-deoxy-D-xylulose => ADP + 1-deoxy-D-xylulose 5-phosphate + H+  (cytosol)
   Genes: ECOR32_cds_3370
   Rhea 27990, 27991; MetaNetX MNXR97832

111. Erythrose 4-phosphate dehydrogenase, EC 1.2.1.72
   D-Erythrose 4-phosphate + H2O + NAD+ <=> 4-Phospho-D-erythronate + 2 H+ + NADH  (cytosol)
   Genes: ECOR32_cds_0734 or ECOR32_cds_1501
   Rhea 12056, 12057; KEGG R01825; MetaNetX MNXR97842

112. Erythronate 4-phosphate (4per) dehydrogenase, EC 1.1.1.290
   4-Phospho-D-erythronate + NAD+ <=> H+ + NADH + 2-Oxo-3-hydroxy-4-phosphobutanoate  (cytosol)
   Genes: ECOR32_cds_0375
   Rhea 18829, 18830; KEGG R04210; MetaNetX MNXR102495

113. FAD reductase, EC 1.5.1.36, 1.5.1.37, 1.5.1.45
   FAD + H+ + NADH => FADH2 + NAD+  (cytosol)
   Genes: ECOR32_cds_3501
   Rhea 30147, 30148; KEGG R09748; MetaNetX MNXR99215

114. FAD reductase, EC 1.5.1.30, 1.5.1.45
   FAD + H+ + NADPH => FADH2 + NADP+  (cytosol)
   Genes: ECOR32_cds_0894 and ECOR32_cds_0895
   Rhea 30151, 30152; KEGG R09520; MetaNetX MNXR99216

115. GDP diphosphokinase, EC 2.7.6.5
   ATP + GDP => AMP + H+ + Guanosine 3',5'-bis(diphosphate)  (cytosol)
   Genes: ECOR32_cds_0883 or ECOR32_cds_2242
   Rhea 28098, 28099; MetaNetX MNXR100088

116. Guanosine-3',5'-bis(diphosphate) 3'-diphosphatase, EC 3.1.7.2
   H2O + Guanosine 3',5'-bis(diphosphate) => GDP + Diphosphate  (cytosol)
   Genes: ECOR32_cds_2242
   Rhea 14253, 14254; KEGG R00336; MetaNetX MNXR103109

117. Glutathione hydralase (periplasmic), EC 3.4.19.13
   Reduced glutathione + H2O => Cys Gly + L-Glutamate  (periplasm)
   Genes: ECOR32_cds_2047
   Rhea 28807, 28808; KEGG R00494; MetaNetX MNXR100136

118. GTP cyclohydrolase I, EC 3.5.4.16
   GTP + H2O => 2-Amino-4-hydroxy-6-(erythro-1,2,3-trihydroxypropyl)dihydropteridine triphosphate + Formate + H+  (cytosol)
   Genes: ECOR32_cds_0539
   Rhea 17473, 17474; KEGG R00424; MetaNetX MNXR100453

119. Dihydroneopterin triphosphate pyrophosphatase, EC 3.6.1.67
   2-Amino-4-hydroxy-6-(erythro-1,2,3-trihydroxypropyl)dihydropteridine triphosphate + H2O => Dihydroneopterin monophosphate + H+ + Diphosphate  (cytosol)
   Genes: ECOR32_cds_0840 or ECOR32_cds_2380 or ECOR32_cds_3088 or ECOR32_cds_3521
   Rhea 25302, 25303; KEGG R04638; MetaNetX MNXR97680

120. Dihydroneopterin monophosphate dephosphorylase, EC 3.6.1.-
   Dihydroneopterin monophosphate + H2O => Dihydroneopterin + Phosphate  (cytosol)
   Genes: ECOR32_cds_0840 or ECOR32_cds_3521
   Rhea 25306, 25307; KEGG R04621; MetaNetX MNXR126238

121. Dihydroneopterin aldolase reversible, EC 4.1.2.25
   Dihydroneopterin <=> 6-hydroxymethyl dihydropterin + Glycolaldehyde  (cytosol)
   Genes: ECOR32_cds_2746
   Rhea 10540, 10541; KEGG R03504; MetaNetX MNXR125603

122. 6-hydroxymethyl-dihydropterin pyrophosphokinase, EC 2.7.6.3
   6-hydroxymethyl dihydropterin + ATP => 6-hydroxymethyl-dihydropterin pyrophosphate + AMP + H+  (cytosol)
   Genes: ECOR32_cds_3668
   Rhea 11412, 11413; KEGG R03503; MetaNetX MNXR100694

123. GTP cyclohydrolase II (25drapp), EC 3.5.4.25
   GTP + 3 H2O => 2,5-Diamino-6-(ribosylamino)-4-(3H)-pyrimidinone 5'-phosphate + Formate + 2 H+ + Diphosphate  (cytosol)
   Genes: ECOR32_cds_0238
   Rhea 23704, 23705; KEGG R00425; MetaNetX MNXR100455

124. Diaminohydroxyphosphoribosylaminopryrimidine deaminase (25drapp), EC 3.5.4.26
   2,5-Diamino-6-(ribosylamino)-4-(3H)-pyrimidinone 5'-phosphate + H2O + H+ => 5-Amino-6-(5'-phosphoribosylamino)uracil + Ammonium  (cytosol)
   Genes: ECOR32_cds_1312
   Rhea 21868, 21869; KEGG R03459; MetaNetX MNXR97435

125. 5-amino-6-(5-phosphoribosylamino)uracil reductase, EC 1.1.1.193
   5-Amino-6-(5'-phosphoribosylamino)uracil + H+ + NADPH => 5-Amino-6-(5'-phosphoribitylamino)uracil + NADP+  (cytosol)
   Genes: ECOR32_cds_1312
   Rhea 17845, 17846; KEGG R03458; MetaNetX MNXR95898

126. Pyrimidine phosphatase, EC 3.1.3.-, 3.1.3.104
   5-Amino-6-(5'-phosphoribitylamino)uracil + H2O => 4-(1-D-Ribitylamino)-5-aminouracil + Phosphate  (cytosol)
   Genes: ECOR32_cds_0992 or ECOR32_cds_2499 or ECOR32_cds_3533 or ECOR32_cds_3767
   Rhea 25197, 25198; KEGG R07280; MetaNetX MNXR96145

127. GTP diphosphokinase, EC 2.7.6.5
   ATP + GTP => AMP + Guanosine 3'-diphosphate 5'-triphosphate + H+  (cytosol)
   Genes: ECOR32_cds_0883
   Rhea 22088, 22089; KEGG R00429; MetaNetX MNXR100457

128. Guanosine 3'-diphosphate 5'-triphosphate 3'-diphosphatase, EC 3.1.7.2
   Guanosine 3'-diphosphate 5'-triphosphate + H2O => GTP + Diphosphate  (cytosol)
   Genes: ECOR32_cds_2242
   Rhea 33055, 33056; MetaNetX MNXR100094

129. Guanosine-5'-triphosphate,3'-diphosphate diphosphatase, EC 3.6.1.11, 3.6.1.40
   Guanosine 3'-diphosphate 5'-triphosphate + H2O => H+ + Phosphate + Guanosine 3',5'-bis(diphosphate)  (cytosol)
   Genes: ECOR32_cds_3568
   Rhea 13073, 13074; KEGG R03409; MetaNetX MNXR100099

130. Hydroxyethylthiazole kinase, EC 2.7.1.50
   4-Methyl-5-(2-hydroxyethyl)-thiazole + ATP => 4-Methyl-5-(2-phosphoethyl)-thiazole + ADP + H+  (cytosol)
   Genes: ECOR32_cds_0589
   Rhea 24212, 24213; KEGG R04448; MetaNetX MNXR100611

131. Hydroxymethylpyrimidine kinase (ATP), EC 2.7.1.49
   4-Amino-5-hydroxymethyl-2-methylpyrimidine + ATP => 4-Amino-2-methyl-5-phosphomethylpyrimidine + ADP + H+  (cytosol)
   Genes: ECOR32_cds_0590 or ECOR32_cds_1761
   MetaNetX MNXR143164

132. Isochorismate synthase, EC 5.4.4.2
   Chorismate <=> Isochorismate  (cytosol)
   Rhea 18985, 18986; KEGG R01717; MetaNetX MNXR100784

133. Isochorismatase, EC 3.3.2.1
   H2O + Isochorismate => 2,3-Dihydro-2,3-dihydroxybenzoate + Pyruvate  (cytosol)
   Genes: ECOR32_cds_2382 or ECOR32_cds_2958
   Rhea 11112, 11113; KEGG R03037; MetaNetX MNXR100785

134. Lipoate-ATP adenylate transferase, EC 2.7.7.63, 6.3.1.20
   ATP + Lipoate + H+ => Lipoyl-AMP + Diphosphate  (cytosol)
   Genes: ECOR32_cds_3313
   Rhea 12913, 12914; KEGG R07770; MetaNetX MNXR101081

135. Lipoyl-adenylate protein ligase
   Lipoyl-AMP => AMP + Lipoate (protein bound)  (cytosol)
   Genes: ECOR32_cds_3313
   MetaNetX MNXR101080

136. 3-methyl-2-oxobutanoate hydroxymethyltransferase, EC 2.1.2.11
   3-Methyl-2-oxobutanoate + H2O + 5,10-Methylenetetrahydrofolate => 2-Dehydropantoate + 5,6,7,8-Tetrahydrofolate  (cytosol)
   Genes: ECOR32_cds_3660
   Rhea 11824, 11825; KEGG R01226; MetaNetX MNXR101702

137. 2-dehydropantoate 2-reductase, EC 1.1.1.169
   2-Dehydropantoate + H+ + NADPH => NADP+ + (R)-Pantoate  (cytosol)
   Genes: ECOR32_cds_1301 or ECOR32_cds_3572
   Rhea 16233, 16234; KEGG R02472; MetaNetX MNXR97779

138. NAD diphosphatase, EC 3.6.1.22, 3.6.1.9
   H2O + NAD+ => AMP + 2 H+ + NMN  (cytosol)
   Genes: ECOR32_cds_1754 or ECOR32_cds_4313
   Rhea 11800, 11801; KEGG R00103; MetaNetX MNXR101861

139. Nicotinamide-nucleotide adenylyltransferase, EC 2.7.7.1, 2.7.7.18
   ATP + H+ + NMN => NAD+ + Diphosphate  (cytosol)
   Genes: ECOR32_cds_2909 or ECOR32_cds_3317
   Rhea 21360, 21361; KEGG R00137; MetaNetX MNXR95841

140. Nicotinamide-nucleotide amidase, EC 3.5.1.42
   H2O + NMN => Ammonium + Nicotinate D-ribonucleotide  (cytosol)
   Genes: ECOR32_cds_0964
   Rhea 12400, 12401; KEGG R02322; MetaNetX MNXR101969

141. NAD kinase, EC 2.7.1.23
   ATP + NAD+ => ADP + H+ + NADP+  (cytosol)
   Genes: ECOR32_cds_4339
   Rhea 18629, 18630; KEGG R00104; MetaNetX MNXR101882

142. NAD synthase (nh3), EC 6.3.1.5, 6.3.5.1
   ATP + Deamino-NAD+ + Ammonium => AMP + H+ + NAD+ + Diphosphate  (cytosol)
   Genes: ECOR32_cds_1533
   Rhea 21188, 21189; KEGG R00189; MetaNetX MNXR101897

143. Nmn hydrolysis, EC 3.1.3.-, 3.1.3.5
   H2O + NMN => Phosphate + N Ribosylnicotinamide  (extracellular space)
   Genes: ECOR32_cds_0893
   Rhea 30815, 30816; KEGG R02323; MetaNetX MNXR101970

144. Nicotinamidase, EC 3.5.1.19
   H2O + Nicotinamide => Nicotinate + Ammonium  (cytosol)
   Genes: ECOR32_cds_1088 or ECOR32_cds_1504 or ECOR32_cds_2847
   Rhea 14545, 14546; KEGG R01268; MetaNetX MNXR101977

145. Nicotinic acid mononucleotide pyrophosphorylase, EC 6.3.4.21
   ATP + H2O + Nicotinate + 5-Phospho-alpha-D-ribose 1-diphosphate => ADP + Nicotinate D-ribonucleotide + Phosphate + Diphosphate  (cytosol)
   Genes: ECOR32_cds_1122
   Rhea 36163, 36164; KEGG R01724; MetaNetX MNXR101909

146. Pyridoxamine kinase, EC 2.7.1.35
   ATP + Pyridoxamine => ADP + H+ + Pyridoxamine 5'-phosphate  (cytosol)
   Genes: ECOR32_cds_1761
   Rhea 25104, 25105; KEGG R02493; MetaNetX MNXR103357

147. Ribosylnicotinamide kinase, EC 2.7.1.22
   ATP + N Ribosylnicotinamide => ADP + H+ + NMN  (cytosol)
   Genes: ECOR32_cds_3317
   Rhea 14017, 14018; KEGG R02324; MetaNetX MNXR104069

148. Thiamine kinase, EC 2.7.1.89
   ATP + Thiamin => ADP + H+ + Thiamin monophosphate  (cytosol)
   Genes: ECOR32_cds_0078
   MetaNetX MNXR138875

149. Tyrosine lyase, EC 4.1.99.19
   S-Adenosyl-L-methionine + NADPH + L-Tyrosine => P-Cresol + 5'-Deoxyadenosine + Dehydroglycine + H+ + L-Methionine + NADP+  (cytosol)
   Genes: ECOR32_cds_4319
   Rhea 26361, 26362; MetaNetX MNXR104993

150. Fe(III) reduction
   FADH2 + 2 Iron (Fe3+) => FAD + 2 Fe2+ + 2 H+  (cytosol)
   Genes: ECOR32_cds_3501
   Rhea 30155, 30156; MetaNetX MNXR99524

151. Iron-sulfur cluster repair
   [3Fe-4S] damaged iron-sulfur cluster + Fe2+ => [4Fe-4S] iron-sulfur cluster  (cytosol)
   Genes: ECOR32_cds_3491
   MetaNetX MNXR99587

152. Iron-sulfur cluster damage (nitrous oxide, spontaneous)
   2 [4Fe-4S] iron-sulfur cluster + 2 H+ + 2 Nitric oxide => 2 [3Fe-4S] damaged iron-sulfur cluster + 2 Iron (Fe3+) + H2O + Nitrous oxide  (cytosol)
   Genes: none (spontaneous)
   MetaNetX MNXR99586

Genes: ECOR32_cds_0108, ECOR32_cds_1276, ECOR32_cds_0303, ECOR32_cds_0304, ECOR32_cds_3334, ECOR32_cds_3335, ECOR32_cds_3686, ECOR32_cds_0068, ECOR32_cds_2529, ECOR32_cds_1957, ECOR32_cds_2322, ECOR32_cds_1062, ECOR32_cds_1891, ECOR32_cds_3510, ECOR32_cds_4136, ECOR32_cds_4315, ECOR32_cds_1312, ECOR32_cds_3656, ECOR32_cds_1918, ECOR32_cds_3601, ECOR32_cds_0167, ECOR32_cds_0227, ECOR32_cds_1792, ECOR32_cds_1778, ECOR32_cds_0700, ECOR32_cds_4218, ECOR32_cds_2726, ECOR32_cds_0556, ECOR32_cds_2957, ECOR32_cds_2959, ECOR32_cds_1675, ECOR32_cds_3037, ECOR32_cds_0380, ECOR32_cds_4051, ECOR32_cds_0430, ECOR32_cds_1592, ECOR32_cds_4100, ECOR32_cds_4375, ECOR32_cds_2746, ECOR32_cds_3209, ECOR32_cds_1305, ECOR32_cds_1102, ECOR32_cds_3017, ECOR32_cds_0840, ECOR32_cds_3521, ECOR32_cds_2380, ECOR32_cds_3088, ECOR32_cds_3091, ECOR32_cds_1301, ECOR32_cds_3572, ECOR32_cds_3700, ECOR32_cds_1306, ECOR32_cds_3370, ECOR32_cds_0734, ECOR32_cds_1501, ECOR32_cds_2973, ECOR32_cds_3501, ECOR32_cds_0894, ECOR32_cds_0895, ECOR32_cds_1369, ECOR32_cds_1215, ECOR32_cds_1246, ECOR32_cds_1773, ECOR32_cds_3491, ECOR32_cds_3013, ECOR32_cds_1128, ECOR32_cds_3681, ECOR32_cds_0883, ECOR32_cds_2242, ECOR32_cds_4204, ECOR32_cds_0169, ECOR32_cds_3670, ECOR32_cds_3721, ECOR32_cds_2100, ECOR32_cds_2047, ECOR32_cds_0708, ECOR32_cds_0539, ECOR32_cds_0238, ECOR32_cds_3568, ECOR32_cds_2530, ECOR32_cds_1295, ECOR32_cds_0589, ECOR32_cds_3544, ECOR32_cds_0590, ECOR32_cds_1761, ECOR32_cds_3668, ECOR32_cds_2382, ECOR32_cds_2958, ECOR32_cds_0396, ECOR32_cds_0775, ECOR32_cds_3313, ECOR32_cds_1855, ECOR32_cds_0913, ECOR32_cds_0912, ECOR32_cds_3660, ECOR32_cds_1754, ECOR32_cds_4313, ECOR32_cds_4339, ECOR32_cds_1533, ECOR32_cds_1122, ECOR32_cds_2909, ECOR32_cds_3317, ECOR32_cds_0964, ECOR32_cds_0893, ECOR32_cds_1088, ECOR32_cds_1504, ECOR32_cds_2847, ECOR32_cds_3097, ECOR32_cds_3199, ECOR32_cds_1098, ECOR32_cds_0384, ECOR32_cds_0920, ECOR32_cds_0921, ECOR32_cds_3502, ECOR32_cds_3508, ECOR32_cds_0758, ECOR32_cds_0428, ECOR32_cds_3659, ECOR32_cds_1640, ECOR32_cds_1907, ECOR32_cds_3041, ECOR32_cds_3591, ECOR32_cds_0375, ECOR32_cds_0992, ECOR32_cds_2499, ECOR32_cds_3533, ECOR32_cds_3767, ECOR32_cds_0727, ECOR32_cds_4577, ECOR32_cds_1358, ECOR32_cds_2254, ECOR32_cds_0171, ECOR32_cds_3495, ECOR32_cds_3547, ECOR32_cds_2259, ECOR32_cds_1642, ECOR32_cds_2882, ECOR32_cds_3517, ECOR32_cds_3574, ECOR32_cds_1311, ECOR32_cds_1614, ECOR32_cds_2968, ECOR32_cds_0536, ECOR32_cds_1370, ECOR32_cds_0429, ECOR32_cds_1965, ECOR32_cds_0432, ECOR32_cds_0431, ECOR32_cds_0855, ECOR32_cds_1302, ECOR32_cds_1303, ECOR32_cds_1870, ECOR32_cds_4319, ECOR32_cds_4320, ECOR32_cds_4317, ECOR32_cds_4318, ECOR32_cds_0078, ECOR32_cds_1309, ECOR32_cds_4316, ECOR32_cds_3701, ECOR32_cds_3546, ECOR32_cds_3545, ECOR32_cds_4312

Subsystem: Cofactor and Prosthetic Group Biosynthesis